AGORA 1.03 Shigella dysenteriae Sd197: Transport, extracellular (part 1 of 2)
Organism: Shigella dysenteriae Sd197
218 reactions and 220 genes.

1. meso-2,6-Diaminoheptanedioate transport via proton symport, reversible (26DAPt2r)
   meso-2,6-Diaminoheptanedioate [extracellular space] + H+ [extracellular space] <=> meso-2,6-Diaminoheptanedioate [cytosol] + H+ [cytosol]

2. L-Dopa transport in via proton symport (34DHPHEt2)
   L-dopa [extracellular space] + H+ [extracellular space] => L-dopa [cytosol] + H+ [cytosol]

3. 3-Methyl-2-oxopentanoate transport via proton symport reversible (3MOPt2r)
   3-methyl-2-oxopentanoate [extracellular space] + H+ [extracellular space] <=> 3-methyl-2-oxopentanoate [cytosol] + H+ [cytosol]

4. 4-aminobenzoic acid transport via proton symport (4ABZt2)
   4-Aminobenzoate [extracellular space] + H+ [extracellular space] => 4-Aminobenzoate [cytosol] + H+ [cytosol]

5. 4-Hydroxybenzoate transport via proton symport (4HBZt2)
   4-hydroxybenzoate [extracellular space] + H+ [extracellular space] <=> 4-hydroxybenzoate [cytosol] + H+ [cytosol]

6. L-Dopa transport in via proton symport (5HTRPt2)
   5-hydroxy-L-tryptophan [extracellular space] + H+ [extracellular space] => 5-hydroxy-L-tryptophan [cytosol] + H+ [cytosol]

7. Transport of 5-S-Methyl-5-Thioadenosine (5MTAte)
   5-Methylthioadenosine [extracellular space] <=> 5-Methylthioadenosine [cytosol]

8. Acetaldehyde Reversible Transport (ACALDt)
   acetaldehyde [extracellular space] <=> acetaldehyde [cytosol]

9. N-Acetyl-D-glucosamine transport via PEP:Pyr PTS (ACGApts)
   N-acetyl-D-glucosamine [extracellular space] + Phosphoenolpyruvate [cytosol] => N-acetyl-D-glucosamine 6-phosphate(2-) [cytosol] + pyruvate [cytosol]
   Genes: g.231.peg.5365 and unknown gene and (g.231.peg.2323 or g.231.peg.2937 or g.231.peg.2626 or g.231.peg.2205 or g.231.peg.3336) and g.231.peg.5365

10. N-acetylneuraminic acid uptake via ABC transporter (ACNAMabc)
   N-acetylneuraminate [extracellular space] + ATP [cytosol] + H2O [cytosol] => N-acetylneuraminate [cytosol] + ADP [cytosol] + H+ [cytosol] + phosphate [cytosol]

11. Acetate Reversible Transport via Proton Symport (ACt2r)
   acetate [extracellular space] + H+ [extracellular space] <=> acetate [cytosol] + H+ [cytosol]

12. Adenosine Transport Cnt3 (ADNCNT3tc)
   Adenosine [extracellular space] + H+ [extracellular space] <=> Adenosine [cytosol] + H+ [cytosol]
   Genes: g.231.peg.3309

13. Adenosylcobalamin transport via ABC system (ADOCBLabc)
   Adenosylcobalamin [extracellular space] + ATP [cytosol] + H2O [cytosol] => Adenosylcobalamin [cytosol] + ADP [cytosol] + H+ [cytosol] + phosphate [cytosol]
   Genes: g.231.peg.1393 and g.231.peg.1129 and g.231.peg.1105

14. 2-oxoglutarate reversible transport via symport (AKGt2r)
   2-Oxoglutarate [extracellular space] + H+ [extracellular space] <=> 2-Oxoglutarate [cytosol] + H+ [cytosol]
   Genes: g.231.peg.2692

15. L-alanyl-L-aspartate transport via ABC system (ALAASPabc)
   L-alanyl-L-aspartate [extracellular space] + ATP [cytosol] + H2O [cytosol] => ADP [cytosol] + L-alanyl-L-aspartate [cytosol] + H+ [cytosol] + phosphate [cytosol]
   Genes: g.231.peg.756 or g.231.peg.39 or g.231.peg.151 or g.231.peg.4159 or (g.231.peg.2583 or g.231.peg.766)

16. L-alanyl-L-glutamine transport via ABC system (ALAGLNabc)
   L-alanyl-L-glutamine [extracellular space] + ATP [cytosol] + H2O [cytosol] => ADP [cytosol] + L-alanyl-L-glutamine [cytosol] + H+ [cytosol] + phosphate [cytosol]
   Genes: g.231.peg.756 or g.231.peg.39 or g.231.peg.151 or g.231.peg.4159 or (g.231.peg.2583 or g.231.peg.766)

17. L-alanyl-L-glutamate transport via ABC system (ALAGLUabc)
   L-alanyl-L-glutamate [extracellular space] + ATP [cytosol] + H2O [cytosol] => ADP [cytosol] + L-alanyl-L-glutamate [cytosol] + H+ [cytosol] + phosphate [cytosol]
   Genes: g.231.peg.756 or g.231.peg.39 or g.231.peg.151 or g.231.peg.4159 or (g.231.peg.766 or g.231.peg.2583)

18. L-alanylglycine transport via ABC system (ALAGLYabc)
   L-alanylglycine [extracellular space] + ATP [cytosol] + H2O [cytosol] => ADP [cytosol] + L-alanylglycine [cytosol] + H+ [cytosol] + phosphate [cytosol]
   Genes: g.231.peg.756 or g.231.peg.39 or g.231.peg.151 or g.231.peg.4159 or (g.231.peg.2583 or g.231.peg.766)

19. L-alanyl-L-histidine transport via ABC system (ALAHISabc)
   L-alanyl-L-histidine [extracellular space] + ATP [cytosol] + H2O [cytosol] => ADP [cytosol] + L-alanyl-L-histidine [cytosol] + H+ [cytosol] + phosphate [cytosol]
   Genes: g.231.peg.756 or g.231.peg.39 or g.231.peg.151 or g.231.peg.4159 or (g.231.peg.2583 or g.231.peg.766)

20. L-alanyl-L-leucine transport via ABC system (ALALEUabc)
   L-alanyl-L-leucine [extracellular space] + ATP [cytosol] + H2O [cytosol] => ADP [cytosol] + L-alanyl-L-leucine [cytosol] + H+ [cytosol] + phosphate [cytosol]
   Genes: g.231.peg.756 or g.231.peg.39 or g.231.peg.151 or g.231.peg.4159 or (g.231.peg.2583 or g.231.peg.766)

21. L-alanyl-L-threonine transport via ABC system (ALATHRabc)
   L-alanyl-L-threonine [extracellular space] + ATP [cytosol] + H2O [cytosol] => ADP [cytosol] + L-alanyl-L-threonine [cytosol] + H+ [cytosol] + phosphate [cytosol]
   Genes: g.231.peg.756 or g.231.peg.39 or g.231.peg.151 or g.231.peg.4159 or (g.231.peg.2583 or g.231.peg.766)

22. L-Alanine Reversible Transport via Proton Symport (ALAt2r)
   L-alanine [extracellular space] + H+ [extracellular space] <=> L-alanine [cytosol] + H+ [cytosol]
   Genes: g.231.peg.5591 or g.231.peg.5467

23. arbutin transport via PEP:Pyr PTS (ARBTpts)
   Arbutin [extracellular space] + Phosphoenolpyruvate [cytosol] => Arbutin 6-phosphate [cytosol] + pyruvate [cytosol]
   Genes: unknown genes and (g.231.peg.2937 or g.231.peg.2323 or g.231.peg.2626 or g.231.peg.2205 or g.231.peg.3336)

24. L-arabinose transport via ABC system (ARBabc), EC 3.6.3.17
   L-arabinose [extracellular space] + ATP [cytosol] + H2O [cytosol] => ADP [cytosol] + L-arabinose [cytosol] + H+ [cytosol] + phosphate [cytosol]
   Genes: g.231.peg.265 or g.231.peg.142 or g.231.peg.602

25. L-arabinose transport via proton symport (ARBt2r)
   L-arabinose [extracellular space] + H+ [extracellular space] <=> L-arabinose [cytosol] + H+ [cytosol]
   Genes: g.231.peg.2903 or g.231.peg.3924

26. L-arginine transport via ABC system (ARGabc), EC 3.6.3.21
   L-argininium(1+) [extracellular space] + ATP [cytosol] + H2O [cytosol] => ADP [cytosol] + L-argininium(1+) [cytosol] + H+ [cytosol] + phosphate [cytosol]
   Genes: g.231.peg.2684 or (g.231.peg.1130 or g.231.peg.2468) or g.231.peg.2073 or g.231.peg.2807

27. Y+Lat2 Utilized Transport (r1667)
   L-argininium(1+) [extracellular space] + Ornithine [cytosol] <=> L-argininium(1+) [cytosol] + Ornithine [extracellular space]
   Genes: g.231.peg.284

28. L arginine transport in via proton symport (ARGt2)
   L-argininium(1+) [extracellular space] + H+ [extracellular space] => L-argininium(1+) [cytosol] + H+ [cytosol]

29. L-asparagine reversible transport via proton symport (ASNt2r)
   L-asparagine [extracellular space] + H+ [extracellular space] <=> L-asparagine [cytosol] + H+ [cytosol]

30. arsenite transport via diffusion (ASO3t)
   arsenite [extracellular space] <=> arsenite [cytosol]
   Genes: g.231.peg.3499

31. Arsenate transport via permease (ASO4t)
   arsenate [extracellular space] <=> arsenate [cytosol]
   Genes: g.231.peg.3499

32. L-aspartate transport via ABC system (ASPabc), EC 3.6.3.21
   L-aspartate(1-) [extracellular space] + ATP [cytosol] + H2O [cytosol] => ADP [cytosol] + L-aspartate(1-) [cytosol] + H+ [cytosol] + phosphate [cytosol]
   Genes: (g.231.peg.3069 or g.231.peg.5431 or g.231.peg.5105 or g.231.peg.5759) and (g.231.peg.5423 or g.231.peg.3845) and g.231.peg.5588 and (g.231.peg.5081 or g.231.peg.3369)

33. L-aspartate transport in via proton symport (ASPt2)
   L-aspartate(1-) [extracellular space] + H+ [extracellular space] => L-aspartate(1-) [cytosol] + H+ [cytosol]

34. L-asparate transport via proton symport (3 H) (ASPt2_3)
   L-aspartate(1-) [extracellular space] + 3 H+ [extracellular space] => L-aspartate(1-) [cytosol] + 3 H+ [cytosol]
   Genes: g.231.peg.4489 and g.231.peg.4962

35. butanesulfonate transport via ABC system (BUTSO3abc)
   ATP [cytosol] + butanesulfonate [extracellular space] + H2O [cytosol] => ADP [cytosol] + butanesulfonate [cytosol] + H+ [cytosol] + phosphate [cytosol]
   Genes: unknown gene and g.231.peg.2110 and unknown gene

36. Butyrate transport via proton symport (BUTt2)
   butyrate [extracellular space] + H+ [extracellular space] => butyrate [cytosol] + H+ [cytosol]

37. Calcium transport via proton antiport, irreversible (CAt4i)
   calcium(2+) [extracellular space] + H+ [cytosol] => calcium(2+) [cytosol] + H+ [extracellular space]
   Genes: g.231.peg.210

38. Cob(1)alamin transport via ABC system (CBL1abc), EC 3.6.3.33
   ATP [cytosol] + Cob(I)alamin [extracellular space] + H2O [cytosol] => ADP [cytosol] + Cob(I)alamin [cytosol] + H+ [cytosol] + phosphate [cytosol]
   Genes: g.231.peg.1105 and g.231.peg.3015 and g.231.peg.1129 and g.231.peg.1393

39. Cob(II)alamin transport via ABC system (CBL2abc)
   ATP [cytosol] + Cob(II)alamin [extracellular space] + H2O [cytosol] => ADP [cytosol] + Cob(II)alamin [cytosol] + H+ [cytosol] + phosphate [cytosol]
   Genes: g.231.peg.1129 and g.231.peg.1105 and g.231.peg.1393

40. cadmium transport out via ABC system (CD2abc1), EC 3.6.3.3, 3.6.3.46
   ATP [cytosol] + Cadmium [cytosol] + H2O [cytosol] => ADP [cytosol] + Cadmium [extracellular space] + H+ [cytosol] + phosphate [cytosol]
   Genes: g.231.peg.3914 or g.231.peg.4448

41. L-cysteinylglycine transport via ABC system (CGLYabc)
   ATP [cytosol] + L-cysteinylglycine [extracellular space] + H2O [cytosol] => ADP [cytosol] + L-cysteinylglycine [cytosol] + H+ [cytosol] + phosphate [cytosol]
   Genes: g.231.peg.756 or g.231.peg.39 or g.231.peg.151 or g.231.peg.4159 or (g.231.peg.2583 or g.231.peg.766)

42. choline transport via proton symport, reversible (CHLt2r)
   Choline [extracellular space] + H+ [extracellular space] <=> Choline [cytosol] + H+ [cytosol]
   Genes: g.231.peg.1635 or g.231.peg.1510 or g.231.peg.1479 or g.231.peg.1127

43. CO2 Transporter via Diffusion (CO2t)
   CO2 [extracellular space] <=> CO2 [cytosol]
   Genes: unknown gene

44. cobalt transport in/out via permease (no H+) (COBALTt5)
   Co2+ [cytosol] <=> Co2+ [extracellular space]
   Genes: g.231.peg.4029

45. L-carnitine transport via ABC system (CRNabc)
   ATP [cytosol] + L-Carnitine [extracellular space] + H2O [cytosol] => ADP [cytosol] + L-Carnitine [cytosol] + H+ [cytosol] + phosphate [cytosol]

46. Carnitine/butyrobetaine antiporter (CRNt7)
   L-Carnitine [extracellular space] + gamma-butyrobetaine [cytosol] <=> L-Carnitine [cytosol] + gamma-butyrobetaine [extracellular space]
   Genes: g.231.peg.5300

47. Crotonobetaine transport (CTBTt)
   crotonobetaine [cytosol] => crotonobetaine [extracellular space]

48. L-cysteine reversible transport via proton symport (CYSt2r)
   L-cysteine [extracellular space] + H+ [extracellular space] <=> L-cysteine [cytosol] + H+ [cytosol]

49. Cytidine Transport in via Proton Symport, Reversible (CYTDt2r)
   Cytidine [extracellular space] + H+ [extracellular space] <=> Cytidine [cytosol] + H+ [cytosol]
   Genes: g.231.peg.3309

50. deoxyadenosine transport in via proton symport reversible (DADNt2r)
   2-deoxyadenosine [extracellular space] + H+ [extracellular space] <=> 2-deoxyadenosine [cytosol] + H+ [cytosol]
   Genes: unknown gene and g.231.peg.3309

51. D-Alanine Transport via Proton Symport (DALAt2r)
   D-alanine [extracellular space] + H+ [extracellular space] <=> D-alanine [cytosol] + H+ [cytosol]
   Genes: g.231.peg.4673 or (g.231.peg.4673 and unknown gene)

52. deoxycytidine transport in via proton symport reversible (DCYTt2r)
   Deoxycytidine [extracellular space] + H+ [extracellular space] <=> Deoxycytidine [cytosol] + H+ [cytosol]
   Genes: g.231.peg.3309

53. 2-dehydro-3-deoxy-D-gluconate transport via proton symport, reversible (DDGLCNt2r)
   2-Dehydro-3-deoxy-D-gluconate [extracellular space] + H+ [extracellular space] <=> 2-Dehydro-3-deoxy-D-gluconate [cytosol] + H+ [cytosol]
   Genes: g.231.peg.3577

54. deoxyguanosine transport in via proton symport (DGSNt2)
   Deoxyguanosine [extracellular space] + H+ [extracellular space] => Deoxyguanosine [cytosol] + H+ [cytosol]
   Genes: g.231.peg.3309

55. deoxyinosine transport in via proton symport (DINSt2)
   Deoxyinosine [extracellular space] + H+ [extracellular space] => Deoxyinosine [cytosol] + H+ [cytosol]
   Genes: g.231.peg.3309

56. Dopamine transport out via proton symport (DOPAt2)
   dopaminium(1+) [cytosol] + H+ [cytosol] => dopaminium(1+) [extracellular space] + H+ [extracellular space]

57. Deoxyribose transport via ABC system (DRIBabc)
   ATP [cytosol] + 2-deoxy-D-ribose [extracellular space] + H2O [cytosol] => ADP [cytosol] + 2-deoxy-D-ribose [cytosol] + H+ [cytosol] + phosphate [cytosol]
   Genes: (g.231.peg.4185 or g.231.peg.4060 or g.231.peg.4688) and (g.231.peg.4552 or g.231.peg.4842) and (g.231.peg.4965 or g.231.peg.4344 or g.231.peg.4553) and (g.231.peg.4857 or g.231.peg.4122)

58. d_Serine transport via proton symport (DSERt2r)
   H+ [extracellular space] + D-serine [extracellular space] <=> H+ [cytosol] + D-serine [cytosol]
   Genes: g.231.peg.4673

59. deoxyuridine transport in via proton symport (DURIt2)
   Deoxyuridine [extracellular space] + H+ [extracellular space] => Deoxyuridine [cytosol] + H+ [cytosol]
   Genes: g.231.peg.3309

60. D-Lactate Transport via Proton Symport (D_LACt2)
   H+ [extracellular space] + (R)-lactate [extracellular space] <=> H+ [cytosol] + (R)-lactate [cytosol]

61. ethanesulfonate transport via ABC system (ETHSO3abc)
   ATP [cytosol] + ethanesulfonate [extracellular space] + H2O [cytosol] => ADP [cytosol] + ethanesulfonate [cytosol] + H+ [cytosol] + phosphate [cytosol]
   Genes: unknown gene and g.231.peg.2110 and unknown gene

62. Ethanol Reversible Transport (ETOHt)
   ethanol [extracellular space] <=> ethanol [cytosol]

63. Fucose 1-phosphate transport via phosphate antiport (F1PPt)
   L-Fucose 1-phosphate [extracellular space] + 2 phosphate [cytosol] <=> L-Fucose 1-phosphate [cytosol] + 2 phosphate [extracellular space]
   Genes: g.231.peg.4830

64. iron (II) transport via ABC system (FE2abc)
   ATP [cytosol] + Fe2+ [extracellular space] + H2O [cytosol] => ADP [cytosol] + Fe2+ [cytosol] + H+ [cytosol] + phosphate [cytosol]
   Genes: g.231.peg.3513

65. Fe2 NAD oxidoreductase (FE2DH)
   2 Fe2+ + H+ + NAD+ <=> 2 Fe3+ + NADH  (cytosol)
   Genes: g.231.peg.5025

66. iron (III) transport via ABC system (FE3abc), EC 3.6.3.30
   ATP [cytosol] + Fe3+ [extracellular space] + H2O [cytosol] => ADP [cytosol] + Fe3+ [cytosol] + H+ [cytosol] + phosphate [cytosol]
   Genes: unknown gene

67. Ferrichrome transport via ABC module (FECRMabc)
   ATP [cytosol] + Ferrichrome [extracellular space] + H2O [cytosol] => ADP [cytosol] + Ferrichrome [cytosol] + H+ [cytosol] + phosphate [cytosol]
   Genes: unknown gene and g.231.peg.1369 and g.231.peg.1483 and g.231.peg.1556

68. iron (III) dicitrate transport via ABC system (FEDCabc)
   ATP [cytosol] + 2 Citrate [extracellular space] + Fe3+ [extracellular space] + H2O [cytosol] => ADP [cytosol] + 2 Citrate [cytosol] + Fe3+ [cytosol] + H+ [cytosol] + phosphate [cytosol]
   Genes: (g.231.peg.4580 or g.231.peg.4950) or g.231.peg.4627 or g.231.peg.4313

69. Citrate transport via succinate antiport (CITt7)
   Citrate [extracellular space] + Succinate [cytosol] <=> Citrate [cytosol] + Succinate [extracellular space]
   Genes: g.231.peg.3869

70. Succintate transport via proton symport (3 H) (SUCCt2_3)
   3 H+ [extracellular space] + Succinate [extracellular space] => 3 H+ [cytosol] + Succinate [cytosol]
   Genes: g.231.peg.4489 and g.231.peg.4962

71. succinate transport via proton symport (SUCCt2r)
   H+ [extracellular space] + Succinate [extracellular space] <=> H+ [cytosol] + Succinate [cytosol]

72. formate transport in via proton symport (FORt2r)
   Formate [extracellular space] + H+ [extracellular space] <=> Formate [cytosol] + H+ [cytosol]

73. D-fructose transport via PEP:Pyr PTS (FRUpts)
   D-Fructose [extracellular space] + Phosphoenolpyruvate [cytosol] => D-Fructose 1-phosphate [cytosol] + pyruvate [cytosol]
   Genes: unknown gene and g.231.peg.1176 and g.231.peg.1760 and g.231.peg.1176 and (g.231.peg.2626 or g.231.peg.2323 or g.231.peg.2937 or g.231.peg.3336 or g.231.peg.2205)

74. fumarate reversible transport via symport (FUMt2r)
   Fumarate [extracellular space] + H+ [extracellular space] <=> Fumarate [cytosol] + H+ [cytosol]

75. Glucose-6-phosphate transport via phosphate antiport (G6Pt6_2)
   D-Glucose 6-phosphate [extracellular space] + 2 phosphate [cytosol] <=> D-Glucose 6-phosphate [cytosol] + 2 phosphate [extracellular space]
   Genes: g.231.peg.4830

76. galactarate transport in via proton symport (GALACt)
   D-Galactarate [extracellular space] + H+ [extracellular space] <=> D-Galactarate [cytosol] + H+ [cytosol]
   Genes: (g.231.peg.2782 or g.231.peg.2710) or (g.231.peg.3190 or g.231.peg.3911)

77. D-galactonate transport via proton symport, reversible (GALCTNt2r)
   D-Galactonate [extracellular space] + H+ [extracellular space] <=> D-Galactonate [cytosol] + H+ [cytosol]
   Genes: g.231.peg.4327 or g.231.peg.4956

78. Galactitol transport via PEP:Pyr PTS (GALTpts)
   galactitol [extracellular space] + Phosphoenolpyruvate [cytosol] => Galactitol 1-phosphate [cytosol] + pyruvate [cytosol]
   Genes: (g.231.peg.1745 or g.231.peg.1133) and unknown gene and g.231.peg.1909 and g.231.peg.1840 and (g.231.peg.3336 or g.231.peg.2205 or g.231.peg.2626 or g.231.peg.2323 or g.231.peg.2937)

79. galacturonate transport in via proton symport (GALURt2r)
   D-Galacturonate [cytosol] + H+ [cytosol] <=> D-Galacturonate [extracellular space] + H+ [extracellular space]
   Genes: g.231.peg.3709

80. D-galactose transport via ABC system (GALabc), EC 3.6.3.17
   ATP [cytosol] + D-Galactose [extracellular space] + H2O [cytosol] => ADP [cytosol] + D-Galactose [cytosol] + H+ [cytosol] + phosphate [cytosol]
   Genes: g.231.peg.1807 and g.231.peg.1245 and (g.231.peg.1631 or g.231.peg.1489 or g.231.peg.1040)

81. D-Galactose Transport via Proton Symport (GALt2_2)
   D-Galactose [extracellular space] + 2 H+ [extracellular space] <=> D-Galactose [cytosol] + 2 H+ [cytosol]
   Genes: g.231.peg.3924 or g.231.peg.2903

82. D-glucosamine transport via PEP:Pyr PTS (GAMpts)
   D-Glucosamine [extracellular space] + Phosphoenolpyruvate [cytosol] => D-Glucosamine 6-phosphate [cytosol] + pyruvate [cytosol]
   Genes: (g.231.peg.3336 or g.231.peg.2205 or g.231.peg.2626 or g.231.peg.2323 or g.231.peg.2937) and unknown gene

83. gamma-butyrobetaine transport (GBBTNt)
   gamma-butyrobetaine [cytosol] => gamma-butyrobetaine [extracellular space]

84. Glycoaldehydye reversible transport (GCALDt)
   glycolaldehyde [extracellular space] <=> glycolaldehyde [cytosol]

85. D-gluconate transport via proton symport, reversible (GLCNt2r)
   D-gluconate [extracellular space] + H+ [extracellular space] <=> D-gluconate [cytosol] + H+ [cytosol]
   Genes: g.231.peg.3971

86. glucarate transport in via proton symport (GLCRt2)
   D-glucarate(2-) [extracellular space] + H+ [extracellular space] <=> D-glucarate(2-) [cytosol] + H+ [cytosol]
   Genes: (g.231.peg.2710 or g.231.peg.2782) or (g.231.peg.3911 or g.231.peg.3190)

87. glucuronate transport in via proton symport (GLCURt2r)
   D-glucuronate [extracellular space] + H+ [extracellular space] <=> D-glucuronate [cytosol] + H+ [cytosol]
   Genes: g.231.peg.3709

88. D-glucose transport via PEP:Pyr PTS (GLCpts)
   D-glucose [extracellular space] + Phosphoenolpyruvate [cytosol] => D-Glucose 6-phosphate [cytosol] + pyruvate [cytosol]
   Genes: (g.231.peg.1547 and g.231.peg.2255 and g.231.peg.1547) or (g.231.peg.2255 and unknown gene and g.231.peg.1547 and (g.231.peg.3336 or g.231.peg.2205 or g.231.peg.2626 or g.231.peg.2323 or g.231.peg.2937) and g.231.peg.1547) or ((g.231.peg.1311 or g.231.peg.1445 or g.231.peg.4474 or g.231.peg.4610) and (g.231.peg.4474 or g.231.peg.1445 or g.231.peg.1311 or g.231.peg.4610))

89. L-glutamine transport via ABC system (GLNabc), EC 3.6.3.21
   ATP [cytosol] + L-glutamine [extracellular space] + H2O [cytosol] => ADP [cytosol] + L-glutamine [cytosol] + H+ [cytosol] + phosphate [cytosol]
   Genes: g.231.peg.5321 and unknown genes

90. L-glutamine reversible transport via proton symport (GLNt2r)
   L-glutamine [extracellular space] + H+ [extracellular space] <=> L-glutamine [cytosol] + H+ [cytosol]

91. L-glutamate transport via ABC system (GLUabc), EC 3.6.3.21
   ATP [cytosol] + L-glutamate(1-) [extracellular space] + H2O [cytosol] => ADP [cytosol] + L-glutamate(1-) [cytosol] + H+ [cytosol] + phosphate [cytosol]
   Genes: (g.231.peg.5423 or g.231.peg.3845) and (g.231.peg.3369 or g.231.peg.5081) and g.231.peg.5588 and (g.231.peg.3069 or g.231.peg.5431 or g.231.peg.5105 or g.231.peg.5759)

92. 4-aminobutyrate/glutamate antiport (GLUABUTt7)
   4-Aminobutanoate [cytosol] + L-glutamate(1-) [extracellular space] <=> 4-Aminobutanoate [extracellular space] + L-glutamate(1-) [cytosol]
   Genes: g.231.peg.1155

93. 4-aminobutyrate reversible transport in via proton symport, irreversible (ABUTt2)
   4-Aminobutanoate [extracellular space] + H+ [extracellular space] => 4-Aminobutanoate [cytosol] + H+ [cytosol]
   Genes: g.231.peg.2321

94. L-glutamate transport via proton symport, reversible (GLUt2r)
   L-glutamate(1-) [extracellular space] + H+ [extracellular space] <=> L-glutamate(1-) [cytosol] + H+ [cytosol]

95. Glycyl-L-asparagine transport via ABC system (GLYASNabc)
   ATP [cytosol] + Glycyl-L-asparagine [extracellular space] + H2O [cytosol] => ADP [cytosol] + Glycyl-L-asparagine [cytosol] + H+ [cytosol] + phosphate [cytosol]
   Genes: g.231.peg.756 or g.231.peg.39 or g.231.peg.151 or g.231.peg.4159 or (g.231.peg.2583 or g.231.peg.766)

96. Glycyl-L-aspartate transport via ABC system (GLYASPabc)
   ATP [cytosol] + Glycyl-L-aspartate [extracellular space] + H2O [cytosol] => ADP [cytosol] + Glycyl-L-aspartate [cytosol] + H+ [cytosol] + phosphate [cytosol]
   Genes: g.231.peg.756 or g.231.peg.39 or g.231.peg.151 or g.231.peg.4159 or (g.231.peg.766 or g.231.peg.2583)

97. Glycine betaine transport via proton symport, reversible (GLYBt2r)
   glycine betaine [extracellular space] + H+ [extracellular space] <=> glycine betaine [cytosol] + H+ [cytosol]
   Genes: g.231.peg.1479 or g.231.peg.1510 or g.231.peg.1635 or g.231.peg.1127

98. sn-Glycerol 3-phosphate transport via ABC system (GLYC3Pabc), EC 3.6.3.20
   ATP [cytosol] + Glycerol 3-phosphate [extracellular space] + H2O [cytosol] => ADP [cytosol] + Glycerol 3-phosphate [cytosol] + H+ [cytosol] + phosphate [cytosol]
   Genes: (g.231.peg.3214 or g.231.peg.3340) or g.231.peg.3722 or g.231.peg.3477 or g.231.peg.3602

99. glycerol-3-phosphate transport in via proton symport (GLYC3Pt)
   Glycerol 3-phosphate [extracellular space] + H+ [extracellular space] <=> Glycerol 3-phosphate [cytosol] + H+ [cytosol]
   Genes: g.231.peg.2310

100. Gly-Cys ABC transporter (GLYCYSabc)
   ATP [cytosol] + Gly-Cys [extracellular space] + H2O [cytosol] => ADP [cytosol] + Gly-Cys [cytosol] + H+ [cytosol] + phosphate [cytosol]
   Genes: g.231.peg.756 or g.231.peg.39 or g.231.peg.151 or g.231.peg.4159 or (g.231.peg.766 or g.231.peg.2583)

101. Glycerol Transport via Channel (GLYCt)
   Glycerol [cytosol] <=> Glycerol [extracellular space]
   Genes: g.231.peg.3625

102. Glycyl-L-glutamine transport via ABC system (GLYGLNabc)
   ATP [cytosol] + Glycyl-L-glutamine [extracellular space] + H2O [cytosol] => ADP [cytosol] + Glycyl-L-glutamine [cytosol] + H+ [cytosol] + phosphate [cytosol]
   Genes: g.231.peg.756 or g.231.peg.39 or g.231.peg.151 or g.231.peg.4159 or (g.231.peg.766 or g.231.peg.2583)

103. Glycyl-L-glutamate transport via ABC system (GLYGLUabc)
   ATP [cytosol] + Glycyl-L-glutamate [extracellular space] + H2O [cytosol] => ADP [cytosol] + Glycyl-L-glutamate [cytosol] + H+ [cytosol] + phosphate [cytosol]
   Genes: g.231.peg.756 or g.231.peg.39 or g.231.peg.151 or g.231.peg.4159 or (g.231.peg.2583 or g.231.peg.766)

104. Transport of Glycylleucine by the Apical Pept1 Amino Acid Transporters (GLYLEUPEPT1tc)
   Glycylleucine [extracellular space] + H+ [extracellular space] => Glycylleucine [cytosol] + H+ [cytosol]
   Genes: g.231.peg.756 or g.231.peg.39 or g.231.peg.151 or g.231.peg.4159 or (g.231.peg.2583 or g.231.peg.766)

105. Glycyl-L-methionine transport via ABC system (GLYMETabc)
   ATP [cytosol] + Glycyl-L-methionine [extracellular space] + H2O [cytosol] => ADP [cytosol] + Glycyl-L-methionine [cytosol] + H+ [cytosol] + phosphate [cytosol]
   Genes: g.231.peg.756 or g.231.peg.39 or g.231.peg.151 or g.231.peg.4159 or (g.231.peg.2583 or g.231.peg.766)

106. Glycyl-L-phenylalanine transport via ABC system (GLYPHEabc)
   ATP [cytosol] + Glycylphenylalanine [extracellular space] + H2O [cytosol] => ADP [cytosol] + Glycylphenylalanine [cytosol] + H+ [cytosol] + phosphate [cytosol]
   Genes: g.231.peg.756 or g.231.peg.39 or g.231.peg.151 or g.231.peg.4159 or (g.231.peg.2583 or g.231.peg.766)

107. Glycyl-L-proline transport via ABC system (GLYPROabc)
   ATP [cytosol] + Glycylproline [extracellular space] + H2O [cytosol] => ADP [cytosol] + Glycylproline [cytosol] + H+ [cytosol] + phosphate [cytosol]
   Genes: g.231.peg.756 or g.231.peg.39 or g.231.peg.151 or g.231.peg.4159 or (g.231.peg.2583 or g.231.peg.766)

108. Glycyl-L-tyrosine transport via ABC system (GLYTYRabc)
   ATP [cytosol] + Glycyl-L-tyrosine [extracellular space] + H2O [cytosol] => ADP [cytosol] + Glycyl-L-tyrosine [cytosol] + H+ [cytosol] + phosphate [cytosol]
   Genes: g.231.peg.756 or g.231.peg.39 or g.231.peg.151 or g.231.peg.4159 or (g.231.peg.766 or g.231.peg.2583)